A KEGG organism pathway
Organism: Serratia sp. FGI94 (Prokaryotes > Bacteria > Enterobacteria > Serratia) (part 1 of 3)
The steps and any description are KEGG's general ones. This genome's genes are matched to them by orthology.

## Reaction sequence 1
1. L-Glutamate <=> L-Glutamyl-tRNA(Glu). tRNA(Glu) + L-Glutamate + ATP <=> L-Glutamyl-tRNA(Glu) + Diphosphate + AMP (R05578, EC 6.1.1.17). Catalysed by glutamyl-tRNA synthetase: D781_3199.
2. L-Glutamyl-tRNA(Glu) <=> (S)-4-Amino-5-oxopentanoate. L-Glutamyl-tRNA(Glu) + NADPH + H+ <=> (S)-4-Amino-5-oxopentanoate + tRNA(Glu) + NADP+ (R04109, EC 1.2.1.70). Catalysed by glutamyl-tRNA reductase: D781_2556.
3. (S)-4-Amino-5-oxopentanoate <=> 5-Aminolevulinate. 5-Aminolevulinate <=> (S)-4-Amino-5-oxopentanoate (R02272, EC 5.4.3.8). Catalysed by glutamate-1-semialdehyde 2,1-aminomutase: D781_0735.
4. 5-Aminolevulinate <=> Porphobilinogen. 2 5-Aminolevulinate <=> Porphobilinogen + 2 H2O (R00036, EC 4.2.1.24). Catalysed by porphobilinogen synthase: D781_0221, D781_1772.
5. Porphobilinogen <=> Hydroxymethylbilane. 4 Porphobilinogen + H2O <=> Hydroxymethylbilane + 4 Ammonia (R00084, EC 2.5.1.61). Catalysed by hydroxymethylbilane synthase: D781_0152.
6. Hydroxymethylbilane <=> Uroporphyrinogen III. Hydroxymethylbilane <=> Uroporphyrinogen III + H2O (R03165, EC 4.2.1.75). Catalysed by uroporphyrinogen-III synthase: D781_0151.
7. Uroporphyrinogen III <=> Coproporphyrinogen III. Uroporphyrinogen III <=> Coproporphyrinogen III + 4 CO2 (R03197, EC 4.1.1.37). Catalysed by uroporphyrinogen decarboxylase: D781_0265.
8. Coproporphyrinogen III <=> Protoporphyrinogen IX. Coproporphyrinogen III + Oxygen <=> Protoporphyrinogen IX + 2 CO2 + 2 H2O (R03220, EC 1.3.3.3). Catalysed by coproporphyrinogen III oxidase: D781_3245. Alternatively: Coproporphyrinogen III + 2 S-Adenosyl-L-methionine <=> Protoporphyrinogen IX + 2 CO2 + 2 L-Methionine + 2 5'-Deoxyadenosine (R06895, EC 1.3.98.3). Catalysed by oxygen-independent coproporphyrinogen III oxidase: D781_4547.
9. Protoporphyrinogen IX <=> Protoporphyrin. Protoporphyrinogen IX + 3 Quinone <=> Protoporphyrin + 3 Hydroquinone (R09489, EC 1.3.5.3). Catalysed by menaquinone-dependent protoporphyrinogen oxidase: D781_0232.
10. Protoporphyrin <=> Heme. Protoporphyrin + Fe2+ <=> Heme + 2 H+ (R00310, EC 4.98.1.1). Catalysed by protoporphyrin/coproporphyrin ferrochelatase: D781_1066.

## Reaction sequence 2
1. Pyruvate <=> (S)-2-Acetolactate. (S)-2-Acetolactate + CO2 <=> 2 Pyruvate (R00226, EC 2.2.1.6). Catalysed by acetolactate synthase I/II/III large subunit: D781_0688, D781_0703, D781_3083, D781_3217, D781_3677, D781_4418; acetolactate synthase I/III small subunit: D781_0687, D781_0704; acetolactate synthase II small subunit: D781_4417.
2. (S)-2-Acetolactate <=> 3-Hydroxy-3-methyl-2-oxobutanoic acid (R05071, EC 1.1.1.86). Catalysed by ketol-acid reductoisomerase: D781_4410.
3. 3-Hydroxy-3-methyl-2-oxobutanoic acid <=> (R)-2,3-Dihydroxy-3-methylbutanoate. (R)-2,3-Dihydroxy-3-methylbutanoate + NADP+ <=> 3-Hydroxy-3-methyl-2-oxobutanoic acid + NADPH + H+ (R04440, EC 1.1.1.86). Catalysed by ketol-acid reductoisomerase: D781_4410.
  Alternative to steps 2-3: (S)-2-Acetolactate => (R)-2,3-Dihydroxy-3-methylbutanoate. (R)-2,3-Dihydroxy-3-methylbutanoate + NADP+ <=> (S)-2-Acetolactate + NADPH + H+ (R04439, EC 1.1.1.86). Catalysed by ketol-acid reductoisomerase: D781_4410.
4. (R)-2,3-Dihydroxy-3-methylbutanoate <=> 3-Methyl-2-oxobutanoic acid. (R)-2,3-Dihydroxy-3-methylbutanoate <=> 3-Methyl-2-oxobutanoic acid + H2O (R04441, EC 4.2.1.9). Catalysed by dihydroxy-acid dehydratase: D781_4415.
5. 3-Methyl-2-oxobutanoic acid <=> L-Valine. L-Valine + 2-Oxoglutarate <=> 3-Methyl-2-oxobutanoic acid + L-Glutamate (R01214, EC 2.6.1.42). Catalysed by branched-chain amino acid aminotransferase: D781_4416.
6. New starting compound: 2-Oxobutanoate <=> (S)-2-Aceto-2-hydroxybutanoate. Pyruvate + 2-Oxobutanoate <=> (S)-2-Aceto-2-hydroxybutanoate + CO2 (R08648, EC 2.2.1.6). Catalysed by acetolactate synthase I/II/III large subunit: D781_0688, D781_0703, D781_3083, D781_3217, D781_3677, D781_4418; acetolactate synthase I/III small subunit: D781_0687, D781_0704; acetolactate synthase II small subunit: D781_4417.
7. (S)-2-Aceto-2-hydroxybutanoate <=> (R)-3-Hydroxy-3-methyl-2-oxopentanoate (R05069, EC 1.1.1.86). Catalysed by ketol-acid reductoisomerase: D781_4410.
8. (R)-3-Hydroxy-3-methyl-2-oxopentanoate <=> (R)-2,3-Dihydroxy-3-methylpentanoate. (R)-2,3-Dihydroxy-3-methylpentanoate + NADP+ <=> (R)-3-Hydroxy-3-methyl-2-oxopentanoate + NADPH + H+ (R05068, EC 1.1.1.86). Catalysed by ketol-acid reductoisomerase: D781_4410.
9. (R)-2,3-Dihydroxy-3-methylpentanoate <=> (S)-3-Methyl-2-oxopentanoic acid. (R)-2,3-Dihydroxy-3-methylpentanoate <=> (S)-3-Methyl-2-oxopentanoic acid + H2O (R05070, EC 4.2.1.9). Catalysed by dihydroxy-acid dehydratase: D781_4415.
10. (S)-3-Methyl-2-oxopentanoic acid <=> L-Isoleucine. L-Isoleucine + 2-Oxoglutarate <=> (S)-3-Methyl-2-oxopentanoic acid + L-Glutamate (R02199, EC 2.6.1.42). Catalysed by branched-chain amino acid aminotransferase: D781_4416.

## Reaction sequence 3
1. 5-Phospho-alpha-D-ribose 1-diphosphate <=> 1-(5-Phospho-D-ribosyl)-ATP. 1-(5-Phospho-D-ribosyl)-ATP + Diphosphate <=> ATP + 5-Phospho-alpha-D-ribose 1-diphosphate (R01071, EC 2.4.2.17). Catalysed by ATP phosphoribosyltransferase: D781_1523.
2. 1-(5-Phospho-D-ribosyl)-ATP <=> Phosphoribosyl-AMP. 1-(5-Phospho-D-ribosyl)-ATP + H2O <=> Phosphoribosyl-AMP + Diphosphate (R04035, EC 3.6.1.31). Catalysed by phosphoribosyl-AMP cyclohydrolase / phosphoribosyl-ATP pyrophosphohydrolase: D781_1516.
3. Phosphoribosyl-AMP <=> 5-(5-Phospho-D-ribosylaminoformimino)-1-(5-phosphoribosyl)-imidazole-4-carboxamide. Phosphoribosyl-AMP + H2O <=> 5-(5-Phospho-D-ribosylaminoformimino)-1-(5-phosphoribosyl)-imidazole-4-carboxamide (R04037, EC 3.5.4.19). Catalysed by phosphoribosyl-AMP cyclohydrolase / phosphoribosyl-ATP pyrophosphohydrolase: D781_1516.
4. 5-(5-Phospho-D-ribosylaminoformimino)-1-(5-phosphoribosyl)-imidazole-4-carboxamide <=> N-(5'-Phospho-D-1'-ribulosylformimino)-5-amino-1-(5''-phospho-D-ribosyl)-4-imidazolecarboxamide (R04640, EC 5.3.1.16). Catalysed by phosphoribosylformimino-5-aminoimidazole carboxamide ribotide isomerase: D781_1518.
5. N-(5'-Phospho-D-1'-ribulosylformimino)-5-amino-1-(5''-phospho-D-ribosyl)-4-imidazolecarboxamide <=> D-erythro-1-(Imidazol-4-yl)glycerol 3-phosphate. N-(5'-Phospho-D-1'-ribulosylformimino)-5-amino-1-(5''-phospho-D-ribosyl)-4-imidazolecarboxamide + L-Glutamine <=> D-erythro-1-(Imidazol-4-yl)glycerol 3-phosphate + 1-(5'-Phosphoribosyl)-5-amino-4-imidazolecarboxamide + L-Glutamate (R04558, EC 4.3.2.10). Catalysed by imidazole glycerol-phosphate synthase subunit HisF: D781_1517; imidazole glycerol-phosphate synthase subunit HisH: D781_1519.
6. D-erythro-1-(Imidazol-4-yl)glycerol 3-phosphate <=> 3-(Imidazol-4-yl)-2-oxopropyl phosphate. D-erythro-1-(Imidazol-4-yl)glycerol 3-phosphate <=> 3-(Imidazol-4-yl)-2-oxopropyl phosphate + H2O (R03457, EC 4.2.1.19). Catalysed by imidazoleglycerol-phosphate dehydratase / histidinol-phosphatase: D781_1520.
7. 3-(Imidazol-4-yl)-2-oxopropyl phosphate <=> L-Histidinol phosphate. L-Histidinol phosphate + 2-Oxoglutarate <=> 3-(Imidazol-4-yl)-2-oxopropyl phosphate + L-Glutamate (R03243, EC 2.6.1.9). Catalysed by histidinol-phosphate aminotransferase: D781_1521, D781_2185.
8. L-Histidinol phosphate <=> L-Histidinol. L-Histidinol phosphate + H2O <=> L-Histidinol + Orthophosphate (R03013, EC 3.1.3.15). Catalysed by imidazoleglycerol-phosphate dehydratase / histidinol-phosphatase: D781_1520.
9. L-Histidinol <=> L-Histidinal. L-Histidinol + NAD+ <=> L-Histidinal + NADH + H+ (R03012, EC 1.1.1.23). Catalysed by histidinol dehydrogenase: D781_1522.
10. L-Histidinal <=> L-Histidine. L-Histidinal + H2O + NAD+ <=> L-Histidine + NADH + H+ (R01163, EC 1.1.1.23). Catalysed by histidinol dehydrogenase: D781_1522.

## Reaction sequence 4
1. GTP <=> 2,5-Diamino-6-(5-phospho-D-ribosylamino)pyrimidin-4(3H)-one. GTP + 4 H2O <=> Formate + 2,5-Diamino-6-(5-phospho-D-ribosylamino)pyrimidin-4(3H)-one + 2 Orthophosphate (R00425, EC 3.5.4.25). Catalysed by GTP cyclohydrolase II: D781_2402.
2. 2,5-Diamino-6-(5-phospho-D-ribosylamino)pyrimidin-4(3H)-one <=> 5-Amino-6-(5'-phosphoribosylamino)uracil. 2,5-Diamino-6-(5-phospho-D-ribosylamino)pyrimidin-4(3H)-one + H2O <=> 5-Amino-6-(5'-phosphoribosylamino)uracil + Ammonia (R03459, EC 3.5.4.26). Catalysed by diaminohydroxyphosphoribosylaminopyrimidine deaminase / 5-amino-6-(5-phosphoribosylamino)uracil reductase: D781_0985.
3. 5-Amino-6-(5'-phosphoribosylamino)uracil <=> 5-Amino-6-(5'-phospho-D-ribitylamino)uracil. 5-Amino-6-(5'-phospho-D-ribitylamino)uracil + NADP+ <=> 5-Amino-6-(5'-phosphoribosylamino)uracil + NADPH + H+ (R03458, EC 1.1.1.193). Catalysed by diaminohydroxyphosphoribosylaminopyrimidine deaminase / 5-amino-6-(5-phosphoribosylamino)uracil reductase: D781_0985.
4. 5-Amino-6-(5'-phospho-D-ribitylamino)uracil <=> 5-Amino-6-(1-D-ribitylamino)uracil. 5-Amino-6-(5'-phospho-D-ribitylamino)uracil + H2O <=> 5-Amino-6-(1-D-ribitylamino)uracil + Orthophosphate (R07280, EC 3.1.3.104). Catalysed by FMN hydrolase / 5-amino-6-(5-phospho-D-ribitylamino)uracil phosphatase: D781_0159.
5. New starting compound: D-Ribulose 5-phosphate <=> L-3,4-Dihydroxybutan-2-one 4-phosphate. D-Ribulose 5-phosphate <=> L-3,4-Dihydroxybutan-2-one 4-phosphate + Formate (R07281, EC 4.1.99.12). Catalysed by 3,4-dihydroxy 2-butanone 4-phosphate synthase: D781_4008.
6. 5-Amino-6-(1-D-ribitylamino)uracil + L-3,4-Dihydroxybutan-2-one 4-phosphate <=> 6,7-Dimethyl-8-(D-ribityl)lumazine. 5-Amino-6-(1-D-ribitylamino)uracil + L-3,4-Dihydroxybutan-2-one 4-phosphate <=> 6,7-Dimethyl-8-(D-ribityl)lumazine + 2 H2O + Orthophosphate (R04457, EC 2.5.1.78). Catalysed by 6,7-dimethyl-8-ribityllumazine synthase: D781_0986.
7. 6,7-Dimethyl-8-(D-ribityl)lumazine <=> Riboflavin. 2 6,7-Dimethyl-8-(D-ribityl)lumazine <=> Riboflavin + 5-Amino-6-(1-D-ribitylamino)uracil (R00066, EC 2.5.1.9). Catalysed by riboflavin synthase: D781_2052.
8. Riboflavin <=> FMN. ATP + Riboflavin <=> ADP + FMN (R00549, EC 2.7.1.26). Catalysed by riboflavin kinase / FMN adenylyltransferase: D781_0647.
9. FMN <=> FAD. ATP + FMN <=> Diphosphate + FAD (R00161, EC 2.7.7.2). Catalysed by riboflavin kinase / FMN adenylyltransferase: D781_0647.

## Reaction sequence 5
1. Chorismate <=> Isochorismate (R01717, EC 5.4.4.2). Catalysed by isochorismate synthase: D781_3207; menaquinone-specific isochorismate synthase: D781_3077.
2. Isochorismate <=> 2-Succinyl-5-enolpyruvyl-6-hydroxy-3-cyclohexene-1-carboxylate. Isochorismate + 2-Oxoglutarate <=> 2-Succinyl-5-enolpyruvyl-6-hydroxy-3-cyclohexene-1-carboxylate + CO2 (R08165, EC 2.2.1.9). Catalysed by 2-succinyl-5-enolpyruvyl-6-hydroxy-3-cyclohexene-1-carboxylate synthase: D781_3076.
3. 2-Succinyl-5-enolpyruvyl-6-hydroxy-3-cyclohexene-1-carboxylate <=> (1R,6R)-6-Hydroxy-2-succinylcyclohexa-2,4-diene-1-carboxylate. 2-Succinyl-5-enolpyruvyl-6-hydroxy-3-cyclohexene-1-carboxylate <=> (1R,6R)-6-Hydroxy-2-succinylcyclohexa-2,4-diene-1-carboxylate + Pyruvate (R08166, EC 4.2.99.20). Catalysed by 2-succinyl-6-hydroxy-2,4-cyclohexadiene-1-carboxylate synthase: D781_3075.
4. (1R,6R)-6-Hydroxy-2-succinylcyclohexa-2,4-diene-1-carboxylate <=> 2-Succinylbenzoate. 2-Succinylbenzoate + H2O <=> (1R,6R)-6-Hydroxy-2-succinylcyclohexa-2,4-diene-1-carboxylate (R04031, EC 4.2.1.113). Catalysed by o-succinylbenzoate synthase: D781_3073.
5. 2-Succinylbenzoate <=> 2-Succinylbenzoyl-CoA. ATP + 2-Succinylbenzoate + CoA <=> AMP + Diphosphate + 2-Succinylbenzoyl-CoA (R04030, EC 6.2.1.26). Catalysed by o-succinylbenzoate---CoA ligase: D781_3072.
6. 2-Succinylbenzoyl-CoA <=> 1,4-Dihydroxy-2-naphthoyl-CoA. 2-Succinylbenzoyl-CoA <=> 1,4-Dihydroxy-2-naphthoyl-CoA + H2O (R07263, EC 4.1.3.36). Catalysed by naphthoate synthase: D781_3074.
7. 1,4-Dihydroxy-2-naphthoyl-CoA <=> 1,4-Dihydroxy-2-naphthoate. 1,4-Dihydroxy-2-naphthoyl-CoA + H2O <=> 1,4-Dihydroxy-2-naphthoate + CoA (R07262, EC 3.1.2.28). Catalysed by 1,4-dihydroxy-2-naphthoyl-CoA hydrolase: D781_2027.
8. 1,4-Dihydroxy-2-naphthoate + all-trans-Polyprenyl diphosphate <=> Demethylmenaquinol. all-trans-Polyprenyl diphosphate + 1,4-Dihydroxy-2-naphthoate <=> Demethylmenaquinol + Diphosphate + CO2 (R10757, EC 2.5.1.74). Catalysed by 1,4-dihydroxy-2-naphthoate polyprenyltransferase: D781_4462.
9. Demethylmenaquinol <=> Menaquinol. Demethylmenaquinol + S-Adenosyl-L-methionine <=> Menaquinol + S-Adenosyl-L-homocysteine (R09736, EC 2.1.1.163). Catalysed by demethylmenaquinone methyltransferase / 2-methoxy-6-polyprenyl-1,4-benzoquinol methylase: D781_0214.

## Reaction sequence 6
1. Chorismate <=> 4-Hydroxybenzoate. 4-Hydroxybenzoate + Pyruvate <=> Chorismate (R01302, EC 4.1.3.40). Catalysed by chorismate lyase: D781_4196.
2. 4-Hydroxybenzoate + all-trans-Polyprenyl diphosphate <=> 4-Hydroxy-3-polyprenylbenzoate. all-trans-Polyprenyl diphosphate + 4-Hydroxybenzoate <=> 4-Hydroxy-3-polyprenylbenzoate + Diphosphate (R05000, EC 2.5.1.39). Catalysed by 4-hydroxybenzoate polyprenyltransferase: D781_4195.
3. 4-Hydroxy-3-polyprenylbenzoate <=> 2-Polyprenylphenol. 2-Polyprenylphenol + CO2 <=> 4-Hydroxy-3-polyprenylbenzoate (R04985, EC 4.1.1.98). Catalysed by 4-hydroxy-3-polyprenylbenzoate decarboxylase: D781_0224; flavin prenyltransferase: D781_3124.
4. 2-Polyprenylphenol <=> 2-Polyprenyl-6-hydroxyphenol. 2-Polyprenylphenol + NADPH + H+ + Oxygen <=> 2-Polyprenyl-6-hydroxyphenol + NADP+ + H2O (R08768, EC 1.14.13.240). Catalysed by 2-polyprenylphenol 6-hydroxylase: D781_3654.
5. 2-Polyprenyl-6-hydroxyphenol <=> 2-Polyprenyl-6-methoxyphenol. 2-Polyprenyl-6-hydroxyphenol + S-Adenosyl-L-methionine <=> 2-Polyprenyl-6-methoxyphenol + S-Adenosyl-L-homocysteine (R08769, EC 2.1.1.222). Catalysed by 2-polyprenyl-6-hydroxyphenyl methylase / 3-demethylubiquinone-9 3-methyltransferase: D781_3062.
6. 2-Polyprenyl-6-methoxyphenol <=> 2-Methoxy-6-all-trans-polyprenyl-1,4-benzoquinol. 2-Polyprenyl-6-methoxyphenol + Oxygen <=> 2-Methoxy-6-all-trans-polyprenyl-1,4-benzoquinol + H2O (R12658, EC 1.14.13.-). Catalysed by 2-octaprenyl-6-methoxyphenol hydroxylase: D781_3655.
7. 2-Methoxy-6-all-trans-polyprenyl-1,4-benzoquinol <=> 5-Methoxy-2-methyl-3-(all-trans-polyprenyl)benzene-1,4-diol. S-Adenosyl-L-methionine + 2-Methoxy-6-all-trans-polyprenyl-1,4-benzoquinol <=> S-Adenosyl-L-homocysteine + 5-Methoxy-2-methyl-3-(all-trans-polyprenyl)benzene-1,4-diol (R09737, EC 2.1.1.201). Catalysed by demethylmenaquinone methyltransferase / 2-methoxy-6-polyprenyl-1,4-benzoquinol methylase: D781_0214.
8. 5-Methoxy-2-methyl-3-(all-trans-polyprenyl)benzene-1,4-diol <=> 3-Demethylubiquinol. 5-Methoxy-2-methyl-3-(all-trans-polyprenyl)benzene-1,4-diol + Reduced acceptor + Oxygen <=> 3-Demethylubiquinol + Acceptor + H2O (R12067, EC 1.14.99.60). Catalysed by 3-demethoxyubiquinol 3-hydroxylase: D781_1140.
9. 3-Demethylubiquinol <=> Ubiquinol. S-Adenosyl-L-methionine + 3-Demethylubiquinol <=> S-Adenosyl-L-homocysteine + Ubiquinol (R12657, EC 2.1.1.64). Catalysed by 2-polyprenyl-6-hydroxyphenyl methylase / 3-demethylubiquinone-9 3-methyltransferase: D781_3062.

## Reaction sequence 7
1. D-Glyceraldehyde 3-phosphate + Pyruvate <=> 1-Deoxy-D-xylulose 5-phosphate. Pyruvate + D-Glyceraldehyde 3-phosphate <=> 1-Deoxy-D-xylulose 5-phosphate + CO2 (R05636, EC 2.2.1.7). Catalysed by 1-deoxy-D-xylulose-5-phosphate synthase: D781_0990.
2. 1-Deoxy-D-xylulose 5-phosphate <=> 2-C-Methyl-D-erythritol 4-phosphate. 2-C-Methyl-D-erythritol 4-phosphate + NADP+ <=> 1-Deoxy-D-xylulose 5-phosphate + NADPH + H+ (R05688, EC 1.1.1.267). Catalysed by 1-deoxy-D-xylulose-5-phosphate reductoisomerase: D781_3524.
3. 2-C-Methyl-D-erythritol 4-phosphate <=> 4-(Cytidine 5'-diphospho)-2-C-methyl-D-erythritol. 2-C-Methyl-D-erythritol 4-phosphate + CTP <=> 4-(Cytidine 5'-diphospho)-2-C-methyl-D-erythritol + Diphosphate (R05633, EC 2.7.7.60). Catalysed by 2-C-methyl-D-erythritol 4-phosphate cytidylyltransferase: D781_0780.
4. 4-(Cytidine 5'-diphospho)-2-C-methyl-D-erythritol <=> 2-Phospho-4-(cytidine 5'-diphospho)-2-C-methyl-D-erythritol. 4-(Cytidine 5'-diphospho)-2-C-methyl-D-erythritol + ATP <=> 2-Phospho-4-(cytidine 5'-diphospho)-2-C-methyl-D-erythritol + ADP (R05634, EC 2.7.1.148). Catalysed by 4-diphosphocytidyl-2-C-methyl-D-erythritol kinase: D781_2559.
5. 2-Phospho-4-(cytidine 5'-diphospho)-2-C-methyl-D-erythritol <=> 2-C-Methyl-D-erythritol 2,4-cyclodiphosphate. 2-Phospho-4-(cytidine 5'-diphospho)-2-C-methyl-D-erythritol <=> 2-C-Methyl-D-erythritol 2,4-cyclodiphosphate + CMP (R05637, EC 4.6.1.12). Catalysed by 2-C-methyl-D-erythritol 2,4-cyclodiphosphate synthase: D781_0781.
6. 2-C-Methyl-D-erythritol 2,4-cyclodiphosphate <=> 1-Hydroxy-2-methyl-2-butenyl 4-diphosphate. 2-C-Methyl-D-erythritol 2,4-cyclodiphosphate + 2 Reduced ferredoxin <=> 1-Hydroxy-2-methyl-2-butenyl 4-diphosphate + H2O + 2 Oxidized ferredoxin (R08689, EC 1.17.7.1). Catalysed by (E)-4-hydroxy-3-methylbut-2-enyl-diphosphate synthase: D781_3362. Alternatively: 1-Hydroxy-2-methyl-2-butenyl 4-diphosphate + H2O + Oxidized flavodoxin <=> 2-C-Methyl-D-erythritol 2,4-cyclodiphosphate + Reduced flavodoxin (R10859, EC 1.17.7.3). Catalysed by (E)-4-hydroxy-3-methylbut-2-enyl-diphosphate synthase: D781_3362.
7. 1-Hydroxy-2-methyl-2-butenyl 4-diphosphate <=> Isopentenyl diphosphate. 1-Hydroxy-2-methyl-2-butenyl 4-diphosphate + 2 Reduced ferredoxin + 2 H+ <=> Isopentenyl diphosphate + 2 Oxidized ferredoxin + H2O (R05884, EC 1.17.7.4). Catalysed by 4-hydroxy-3-methylbut-2-en-1-yl diphosphate reductase: D781_0651.
8. Isopentenyl diphosphate <=> Dimethylallyl diphosphate (R01123, EC 5.3.3.2). Catalysed by isopentenyl-diphosphate Delta-isomerase: D781_1550.

## Reaction sequence 8
1. L-Glutamyl-tRNA(Glu) <=> (S)-4-Amino-5-oxopentanoate. Reaction R04109 (D781_2556), as in step 2 of reaction sequence 1.
2. (S)-4-Amino-5-oxopentanoate <=> 5-Aminolevulinate. Reaction R02272 (D781_0735), as in step 3 of reaction sequence 1.
3. 5-Aminolevulinate <=> Porphobilinogen. Reaction R00036 (D781_0221, D781_1772), as in step 4 of reaction sequence 1.
4. Porphobilinogen <=> Hydroxymethylbilane. Reaction R00084 (D781_0152), as in step 5 of reaction sequence 1.
5. Hydroxymethylbilane <=> Uroporphyrinogen III. Reaction R03165 (D781_0151), as in step 6 of reaction sequence 1.
6. Uroporphyrinogen III <=> Precorrin 2. 2 S-Adenosyl-L-methionine + Uroporphyrinogen III <=> 2 S-Adenosyl-L-homocysteine + Precorrin 2 (R03194, EC 2.1.1.107). Catalysed by uroporphyrin-III C-methyltransferase / precorrin-2 dehydrogenase / sirohydrochlorin ferrochelatase: D781_0771, D781_4318; uroporphyrin-III C-methyltransferase: D781_0150.
7. Precorrin 2 <=> Sirohydrochlorin. Precorrin 2 + NAD+ <=> Sirohydrochlorin + NADH + H+ (R03947, EC 1.3.1.76). Catalysed by uroporphyrin-III C-methyltransferase / precorrin-2 dehydrogenase / sirohydrochlorin ferrochelatase: D781_0771, D781_4318.
8. Sirohydrochlorin <=> Siroheme. Siroheme + 2 H+ <=> Fe2+ + Sirohydrochlorin (R02864, EC 4.99.1.4). Catalysed by uroporphyrin-III C-methyltransferase / precorrin-2 dehydrogenase / sirohydrochlorin ferrochelatase: D781_0771, D781_4318.

## Reaction sequence 9
1. Chorismate <=> 4-Hydroxybenzoate. Reaction R01302 (D781_4196), as in step 1 of reaction sequence 6.
2. 4-Hydroxybenzoate + all-trans-Polyprenyl diphosphate <=> 4-Hydroxy-3-polyprenylbenzoate. Reaction R05000 (D781_4195), as in step 2 of reaction sequence 6.
3. 4-Hydroxy-3-polyprenylbenzoate <=> 2-Polyprenylphenol. Reaction R04985 (D781_0224, D781_3124), as in step 3 of reaction sequence 6.
4. 2-Polyprenylphenol <=> 2-Polyprenyl-6-hydroxyphenol. 2-Polyprenylphenol + Prephenate + Acceptor <=> 2-Polyprenyl-6-hydroxyphenol + Phenylpyruvate + CO2 + Reduced acceptor (R13439, EC 1.97.1.15). Catalysed by 2-(all-trans-polyprenyl)phenol 6-hydroxylase (prephenate) UbiU: D781_0414; 2-(all-trans-polyprenyl)phenol 6-hydroxylase (prephenate) UbiV: D781_0413.
5. 2-Polyprenyl-6-hydroxyphenol <=> 2-Polyprenyl-6-methoxyphenol. Reaction R08769 (D781_3062), as in step 5 of reaction sequence 6.
6. 2-Polyprenyl-6-methoxyphenol <=> 2-Methoxy-6-all-trans-polyprenyl-1,4-benzoquinol. 2-Polyprenyl-6-methoxyphenol + Prephenate + Acceptor <=> 2-Methoxy-6-all-trans-polyprenyl-1,4-benzoquinol + Phenylpyruvate + CO2 + Reduced acceptor (R13440, EC 1.97.1.15). Catalysed by 2-(all-trans-polyprenyl)phenol 6-hydroxylase (prephenate) UbiU: D781_0414; 2-(all-trans-polyprenyl)phenol 6-hydroxylase (prephenate) UbiV: D781_0413.
7. 2-Methoxy-6-all-trans-polyprenyl-1,4-benzoquinol <=> 5-Methoxy-2-methyl-3-(all-trans-polyprenyl)benzene-1,4-diol. Reaction R09737 (D781_0214), as in step 7 of reaction sequence 6.
8. 5-Methoxy-2-methyl-3-(all-trans-polyprenyl)benzene-1,4-diol <=> 3-Demethylubiquinol. 5-Methoxy-2-methyl-3-(all-trans-polyprenyl)benzene-1,4-diol + Prephenate + Acceptor <=> 3-Demethylubiquinol + Phenylpyruvate + CO2 + Reduced acceptor (R13441, EC 1.97.1.15). Catalysed by 2-(all-trans-polyprenyl)phenol 6-hydroxylase (prephenate) UbiU: D781_0414; 2-(all-trans-polyprenyl)phenol 6-hydroxylase (prephenate) UbiV: D781_0413.
9. 3-Demethylubiquinol <=> Ubiquinol. Reaction R12657 (D781_3062), as in step 9 of reaction sequence 6.

## Reaction sequence 10
1. Phosphoenolpyruvate + D-Erythrose 4-phosphate <=> 2-Dehydro-3-deoxy-D-arabino-heptonate 7-phosphate. Phosphoenolpyruvate + D-Erythrose 4-phosphate + H2O <=> 2-Dehydro-3-deoxy-D-arabino-heptonate 7-phosphate + Orthophosphate (R01826, EC 2.5.1.54). Catalysed by 3-deoxy-7-phosphoheptulonate synthase: D781_0839, D781_1217, D781_2019.
2. 2-Dehydro-3-deoxy-D-arabino-heptonate 7-phosphate <=> 3-Dehydroquinate. 2-Dehydro-3-deoxy-D-arabino-heptonate 7-phosphate <=> 3-Dehydroquinate + Orthophosphate (R03083, EC 4.2.3.4). Catalysed by 3-dehydroquinate synthase: D781_4324.
3. 3-Dehydroquinate <=> 3-Dehydroshikimate. 3-Dehydroquinate <=> 3-Dehydroshikimate + H2O (R03084, EC 4.2.1.10). Catalysed by 3-dehydroquinate dehydratase II: D781_1921, D781_4148.
4. 3-Dehydroshikimate <=> Shikimate. Shikimate + NADP+ <=> 3-Dehydroshikimate + NADPH + H+ (R02413, EC 1.1.1.25). Catalysed by shikimate dehydrogenase: D781_3969, D781_4231.
5. Shikimate <=> Shikimate 3-phosphate. ATP + Shikimate <=> ADP + Shikimate 3-phosphate (R02412, EC 2.7.1.71). Catalysed by shikimate kinase: D781_0956, D781_4325.
6. Shikimate 3-phosphate <=> 5-O-(1-Carboxyvinyl)-3-phosphoshikimate. Phosphoenolpyruvate + Shikimate 3-phosphate <=> Orthophosphate + 5-O-(1-Carboxyvinyl)-3-phosphoshikimate (R03460, EC 2.5.1.19). Catalysed by 3-phosphoshikimate 1-carboxyvinyltransferase: D781_1613.
7. 5-O-(1-Carboxyvinyl)-3-phosphoshikimate <=> Chorismate. 5-O-(1-Carboxyvinyl)-3-phosphoshikimate <=> Chorismate + Orthophosphate (R01714, EC 4.2.3.5). Catalysed by chorismate synthase: D781_3161.

## Reaction sequence 11
1. Chorismate <=> Anthranilate. Chorismate + Ammonia <=> Anthranilate + Pyruvate + H2O (R00985, EC 4.1.3.27). Catalysed by anthranilate synthase component I: D781_2417; anthranilate synthase component II: D781_2418. Alternatively: Chorismate + L-Glutamine <=> Anthranilate + Pyruvate + L-Glutamate (R00986, EC 4.1.3.27). Catalysed by anthranilate synthase component I: D781_2417; anthranilate synthase component II: D781_2418.
2. Anthranilate <=> N-(5-Phospho-D-ribosyl)anthranilate. N-(5-Phospho-D-ribosyl)anthranilate + Diphosphate <=> Anthranilate + 5-Phospho-alpha-D-ribose 1-diphosphate (R01073, EC 2.4.2.18). Catalysed by anthranilate phosphoribosyltransferase: D781_2419.
3. N-(5-Phospho-D-ribosyl)anthranilate <=> 1-(2-Carboxyphenylamino)-1-deoxy-D-ribulose 5-phosphate (R03509, EC 5.3.1.24). Catalysed by indole-3-glycerol phosphate synthase / phosphoribosylanthranilate isomerase: D781_2420.
4. 1-(2-Carboxyphenylamino)-1-deoxy-D-ribulose 5-phosphate <=> Indoleglycerol phosphate. 1-(2-Carboxyphenylamino)-1-deoxy-D-ribulose 5-phosphate <=> Indoleglycerol phosphate + CO2 + H2O (R03508, EC 4.1.1.48). Catalysed by indole-3-glycerol phosphate synthase / phosphoribosylanthranilate isomerase: D781_2420.
5. Indoleglycerol phosphate <=> L-Tryptophan. L-Serine + Indoleglycerol phosphate <=> L-Tryptophan + D-Glyceraldehyde 3-phosphate + H2O (R02722, EC 4.2.1.20). Catalysed by tryptophan synthase alpha chain: D781_2422; tryptophan synthase beta chain: D781_2421.

## Reaction sequence 12
1. Acetyl-CoA + Oxaloacetate <=> Citrate. Citrate + CoA <=> Acetyl-CoA + H2O + Oxaloacetate (R00351, EC 2.3.3.1). Catalysed by citrate synthase: D781_1184.
2. Citrate <=> cis-Aconitate. Citrate <=> cis-Aconitate + H2O (R01325, EC 4.2.1.3). Catalysed by aconitate hydratase 2 / 2-methylisocitrate dehydratase: D781_3745; aconitate hydratase A / 2-methylisocitrate dehydratase: D781_2403.
3. cis-Aconitate <=> Isocitrate. Isocitrate <=> cis-Aconitate + H2O (R01900, EC 4.2.1.3). Catalysed by aconitate hydratase 2 / 2-methylisocitrate dehydratase: D781_3745; aconitate hydratase A / 2-methylisocitrate dehydratase: D781_2403.
4. Isocitrate <=> Glyoxylate. Isocitrate <=> Succinate + Glyoxylate (R00479, EC 4.1.3.1). Catalysed by isocitrate/methylisocitrate lyase: D781_4219.
5. Acetyl-CoA + Glyoxylate <=> (S)-Malate. (S)-Malate + CoA <=> Acetyl-CoA + H2O + Glyoxylate (R00472, EC 2.3.3.9). Catalysed by malate synthase: D781_4220.
6. (S)-Malate <=> Oxaloacetate. (S)-Malate + NAD+ <=> Oxaloacetate + NADH + H+ (R00342, EC 1.1.1.37). Catalysed by malate dehydrogenase: D781_0371.

## Reaction sequence 13
1. L-Aspartate <=> 4-Phospho-L-aspartate. ATP + L-Aspartate <=> ADP + 4-Phospho-L-aspartate (R00480, EC 2.7.2.4). Catalysed by aspartate kinase: D781_4208; bifunctional aspartokinase / homoserine dehydrogenase 1: D781_0633; bifunctional aspartokinase / homoserine dehydrogenase 2: D781_4453.
2. 4-Phospho-L-aspartate <=> L-Aspartate 4-semialdehyde. L-Aspartate 4-semialdehyde + Orthophosphate + NADP+ <=> 4-Phospho-L-aspartate + NADPH + H+ (R02291, EC 1.2.1.11). Catalysed by aspartate-semialdehyde dehydrogenase: D781_4361.
3. L-Aspartate 4-semialdehyde <=> L-Homoserine. L-Homoserine + NAD+ <=> L-Aspartate 4-semialdehyde + NADH + H+ (R01773, EC 1.1.1.3). Catalysed by bifunctional aspartokinase / homoserine dehydrogenase 1: D781_0633; bifunctional aspartokinase / homoserine dehydrogenase 2: D781_4453. Alternatively: L-Homoserine + NADP+ <=> L-Aspartate 4-semialdehyde + NADPH + H+ (R01775, EC 1.1.1.3). Catalysed by bifunctional aspartokinase / homoserine dehydrogenase 1: D781_0633; bifunctional aspartokinase / homoserine dehydrogenase 2: D781_4453.
4. L-Homoserine <=> O-Phospho-L-homoserine. ATP + L-Homoserine <=> ADP + O-Phospho-L-homoserine (R01771, EC 2.7.1.39). Catalysed by homoserine kinase: D781_0634.
5. O-Phospho-L-homoserine <=> L-Threonine. O-Phospho-L-homoserine + H2O <=> L-Threonine + Orthophosphate (R01466, EC 4.2.3.1). Catalysed by threonine synthase: D781_0635.

## Reaction sequence 14
1. L-Valine <=> 3-Methyl-2-oxobutanoic acid. Reaction R01214 (D781_4416), as in step 5 of reaction sequence 2.
2. 3-Methyl-2-oxobutanoic acid <=> 2-Dehydropantoate. 5,10-Methylenetetrahydrofolate + 3-Methyl-2-oxobutanoic acid + H2O <=> Tetrahydrofolate + 2-Dehydropantoate (R01226, EC 2.1.2.11). Catalysed by 3-methyl-2-oxobutanoate hydroxymethyltransferase: D781_3715.
3. 2-Dehydropantoate <=> (R)-Pantoate. (R)-Pantoate + NADP+ <=> 2-Dehydropantoate + NADPH + H+ (R02472, EC 1.1.1.169). Catalysed by 2-dehydropantoate 2-reductase: D781_0995, D781_1379.
4. New starting compound: L-Aspartate <=> beta-Alanine. L-Aspartate <=> beta-Alanine + CO2 (R00489, EC 4.1.1.11). Catalysed by aspartate 1-decarboxylase: D781_3717.
5. (R)-Pantoate + beta-Alanine <=> Pantothenate. ATP + (R)-Pantoate + beta-Alanine <=> AMP + Diphosphate + Pantothenate (R02473, EC 6.3.2.1). Catalysed by pantoate--beta-alanine ligase: D781_3716.

## Reaction sequence 15
1. 3-Methyl-2-oxobutanoic acid + Acetyl-CoA <=> alpha-Isopropylmalate. alpha-Isopropylmalate + CoA <=> Acetyl-CoA + 3-Methyl-2-oxobutanoic acid + H2O (R01213, EC 2.3.3.13). Catalysed by 2-isopropylmalate synthase: D781_0699, D781_2431.
2. alpha-Isopropylmalate <=> (2R,3S)-3-Isopropylmalate. alpha-Isopropylmalate <=> 2-Isopropylmaleate + H2O (R03968, EC 4.2.1.33). Catalysed by 3-isopropylmalate/(R)-2-methylmalate dehydratase large subunit: D781_0697; 3-isopropylmalate/(R)-2-methylmalate dehydratase small subunit: D781_0696. Then: (2R,3S)-3-Isopropylmalate <=> 2-Isopropylmaleate + H2O (R04001, EC 4.2.1.33). Catalysed by 3-isopropylmalate/(R)-2-methylmalate dehydratase large subunit: D781_0697; 3-isopropylmalate/(R)-2-methylmalate dehydratase small subunit: D781_0696.
3. (2R,3S)-3-Isopropylmalate => 4-Methyl-2-oxopentanoate. (2R,3S)-3-Isopropylmalate + NAD+ <=> (2S)-2-Isopropyl-3-oxosuccinate + NADH + H+ (R04426, EC 1.1.1.85). Catalysed by 3-isopropylmalate dehydrogenase: D781_0698. Then: 4-Methyl-2-oxopentanoate + CO2 <=> (2S)-2-Isopropyl-3-oxosuccinate (R01652). Non-enzymatic.

## Reaction sequence 16
1. L-Tryptophan <=> 7-Chloro-L-tryptophan. L-Tryptophan + FADH2 + Cl- + Oxygen + H+ <=> 7-Chloro-L-tryptophan + FAD + 2 H2O (R09570, EC 1.14.19.9). Catalysed by tryptophan 7-halogenase: D781_2597.

This pathway is Biosynthesis of secondary metabolites - Serratia sp. FGI94.
KEGG pathway smaf01110
Class: Pathway map
